Organism: Fusobacterium gonidiaformans 3-1-5R
Category: Metabolite Pathway / Metabolic
Propagated by homology from SMP0290494

Description:
The salDE operon in Acinetobacter sp. strain ADP1 plays a critical role in the catabolism of ethyl salicylate, enabling the bacterium to utilize this aromatic ester as a carbon source. The operon is induced by the presence of ethyl salicylate through the action of the Arer protein, an aromatic-responsive transcriptional regulator. When ethyl salicylate is present in the environment, it binds to Arer, causing a conformational change that allows Arer to activate the transcription of the salDE operon. The operon encodes two key proteins: SalD, a transporter responsible for the uptake of ethyl salicylate into the cell, and SalE, an esterase that hydrolyzes ethyl salicylate into salicylate and ethanol. The salicylate produced by SalE serves as a critical inducer for the salAR operon, which encodes enzymes that further metabolize salicylate into catechol and ultimately feeding into the TCA cycle for energy production. Thus, the salDE operon acts as a crucial link between the transport and initial breakdown of ethyl salicylate and the activation of downstream metabolic pathways, enabling the bacterium to efficiently degrade and utilize this aromatic compound. The regulatory role of Arer ensures that the operon is expressed only when ethyl salicylate is available, optimizing the cell's metabolic response to environmental conditions.

Pathway: Catabolism of salicylate esters (SalDE Operon activation) (SMP0538909)